Cardiolipin Biosynthesis CL(16:1(9Z)/22:5(7Z,10Z,13Z,16Z,19Z)/20:2(11Z,14Z)/18:2(9Z,12Z)) (SMP0211598)

Organism: Homo sapiens
Category: Metabolite Pathway / Metabolic

Description
Cardiolipin (CL) is an important component of the inner mitochondrial membrane where it constitutes about 20% of the total lipid composition. It is essential for the optimal function of numerous enzymes that are involved in mitochondrial energy metabolism (Wikipedia). Cardiolipin biosynthesis occurs mainly in the mitochondria, but there also exists an alternative synthesis route for CDP-diacylglycerol that takes place in the endoplasmic reticulum. This second route may supplement this pathway. All membrane-localized enzymes are coloured dark green in the image. First, dihydroxyacetone phosphate (or glycerone phosphate) from glycolysis is used by the cytosolic enzyme glycerol-3-phosphate dehydrogenase [NAD(+)] to synthesize sn-glycerol 3-phosphate. Second, the mitochondrial outer membrane enzyme glycerol-3-phosphate acyltransferase esterifies an acyl-group to the sn-1 position of sn-glycerol 3-phosphate to form 1-acyl-sn-glycerol 3-phosphate (lysophosphatidic acid or LPA). Third, the enzyme 1-acyl-sn-glycerol-3-phosphate acyltransferase converts LPA into phosphatidic acid (PA or 1,2-diacyl-sn-glycerol 3-phosphate) by esterifying an acyl-group to the sn-2 position of the glycerol backbone. PA is then transferred to the inner mitochondrial membrane to continue cardiolipin synthesis. Fourth, magnesium-dependent phosphatidate cytidylyltransferase catalyzes the conversion of PA into CDP-diacylglycerol. Fifth, CDP-diacylglycerol--glycerol-3-phosphate 3-phosphatidyltransferase synthesizes phosphatidylglycerophosphate (PGP). Sixth, phosphatidylglycerophosphatase and protein-tyrosine phosphatase dephosphorylates PGP to form phosphatidylglycerol (PG). Last, cardiolipin synthase catalyzes the synthesis of cardiolipin by transferring a phosphatidyl group from a second CDP-diacylglycerol to PG. It requires a divalent metal cation cofactor.

Proteins
Glycerol-3-phosphate dehydrogenase [NAD(+)], cytoplasmic (GPD1, P21695); 1-Acyl-sn-glycerol-3-phosphate acyltransferase epsilon (AGPAT5, Q9NUQ2); Phosphatidate cytidylyltransferase 2 (CDS2, O95674); CDP-diacylglycerol--glycerol-3-phosphate 3-phosphatidyltransferase, mitochondrial (PGS1, Q32NB8); Phosphatidylglycerophosphatase and protein-tyrosine phosphatase 1 (PTPMT1, Q8WUK0); Cardiolipin synthase (CRLS1, Q9UJA2); Glycerol-3-phosphate acyltransferase

Genes in the diagram
GPAM

Metabolites
CDP-DG(16:1(9Z)/22:5(7Z,10Z,13Z,16Z,19Z)); CDP-DG(20:2(11Z,14Z)/18:2(9Z,12Z)); Clupanodonoyl-CoA; Coenzyme A; Cytidine monophosphate; Cytidine triphosphate; Dihydroxyacetone phosphate; Glycerol 3-phosphate; Hydrogen Ion; LysoPA(16:1(9Z)/0:0); NAD; NADH; PA(16:1(9Z)/22:5(7Z,10Z,13Z,16Z,19Z)); PG(16:0/16:0); PGP(16:1(9Z)/22:5(7Z,10Z,13Z,16Z,19Z)); Phosphate; Pyrophosphate; Water

Reactions among these elements
1. Dihydroxyacetone phosphate + NADH => Glycerol 3-phosphate + NAD; catalyst: Glycerol-3-phosphate dehydrogenase [NAD(+)], cytoplasmic (GPD1)
2. LysoPA(16:1(9Z)/0:0) + Clupanodonoyl-CoA => PA(16:1(9Z)/22:5(7Z,10Z,13Z,16Z,19Z)) + Coenzyme A; catalyst: 1-Acyl-sn-glycerol-3-phosphate acyltransferase epsilon (AGPAT5)
3. Cytidine triphosphate + PA(16:1(9Z)/22:5(7Z,10Z,13Z,16Z,19Z)) => Pyrophosphate + CDP-DG(16:1(9Z)/22:5(7Z,10Z,13Z,16Z,19Z)); catalyst: Phosphatidate cytidylyltransferase 2 (CDS2)
4. CDP-DG(16:1(9Z)/22:5(7Z,10Z,13Z,16Z,19Z)) + Glycerol 3-phosphate => PGP(16:1(9Z)/22:5(7Z,10Z,13Z,16Z,19Z)) + Cytidine monophosphate; catalyst: CDP-diacylglycerol--glycerol-3-phosphate 3-phosphatidyltransferase, mitochondrial (PGS1)

References
PMID 16678169, PMID 21173190, PMID 22409430, PMID 18238778, PMID 16460752, PMID 24549054, PMID 7772607, PMID 14702039, PMID 17974005